Path2Models BMID000000141019: Aminobenzoate degradation
Organism: Segniliparus rotundus (strain ATCC BAA-972 / CDC 1076 / CIP 108378 / DSM 44985 / JCM 13578)
7 reactions and 18 genes.
The model assigns no subsystems; reactions are grouped by the KEGG pathway of their KEGG reaction, so a group may be only a fragment of its pathway. Arrows are two-way because the pipeline did not curate directions.

reaction | equation | compartment | EC | gene rule | PMID
(S)-3-Hydroxybutanoyl-CoA hydro-lyase | H2O + crotonoyl-CoA(4-) <-> (S)-3-hydroxybutanoyl-CoA(4-) | intracellular | 4.2.1.-, 4.2.1.116, 4.2.1.17, 4.2.1.55 | Srot_0314 or Srot_1373 or Srot_2079 or Srot_2410 or Srot_2536 or Srot_2824 or MetaCyc_GHEU_322_MONOMER or MetaCyc_GHEU_1383_MONOMER or MetaCyc_GHEU_1401_MONOMER or MetaCyc_GHEU_1963_MONOMER or MetaCyc_GHEU_2117_MONOMER or MetaCyc_GHEU_2452_MONOMER or MetaCyc_GHEU_2732_MONOMER or MetaCyc_GHEU_2874_MONOMER | -
4-Nitrophenyl phosphate phosphohydrolase | H2O + 4-nitrophenyl phosphate <-> H(+) + 4-nitrophenolate + phosphate | intracellular | 3.1.3.1, 3.1.3.2, 3.1.3.41 | Srot_2556 | -
Parathion,reduced-flavoprotein:oxygen oxidoreductase | H2O + an oxidized flavoprotein + paraoxon + sulfur <-> a reduced flavoprotein + parathion + dioxygen | intracellular | 1.14.14.1 | Srot_2462 | -
R05265 | 3 H(+) + 2-hydroxy-4-nitrophenolate + dioxygen <-> nitrite + H2O + benzene-1,2,4-triol | intracellular | 1.14.-.- | Srot_1660 or Srot_2657 | -
nitrobenzene 1,2-dioxygenase | H(+) + dioxygen + nitrobenzene <-> nitrite + catechol | intracellular | 1.14.-.- | Srot_1660 or Srot_2657 | -
aniline dioxygenase | dioxygen + aniline <-> NH4(+) + catechol | intracellular | 1.14.-.- | Srot_1660 or Srot_2657 | -
R07697 | boric acid + phenol <-> phenylboronic acid + dioxygen | intracellular | 1.14.-.- | Srot_1660 or Srot_2657 | -